Heparan sulfate degradation in Homo sapiens
Subsystem of blankName (saracardoso/Metabolic_Models), a genome-scale metabolic model of Homo sapiens. It holds 30 reactions and 13 genes.

1. MAR07225, EC 3.2.1.166
   H2O + heparan sulfate proteoglycan => [protein]-L-serine + heparan sulfate, free chain  (lysosome)
   Genes: HPSE2 or HPSE
   MetaNetX MNXR100738

2. MAR07226, EC 3.1.6.14
   H2O + heparan sulfate, free chain => H+ + heparan sulfate, degradation product 1 + sulfate  (lysosome)
   Genes: GNS
   MetaNetX MNXR104219

3. MAR07227, EC 3.10.1.1
   H2O + heparan sulfate, degradation product 1 => H+ + heparan sulfate, degradation product 2 + sulfate  (lysosome)
   Genes: SGSH
   MetaNetX MNXR100705

4. MAR07228, EC 2.3.1.78
   acetyl-CoA [cytosol] + heparan sulfate, degradation product 2 [lysosome] => CoA [cytosol] + H+ [lysosome] + heparan sulfate, degradation product 3 [lysosome]
   Genes: HGSNAT
   MetaNetX MNXR100709

5. MAR07229, EC 3.2.1.50
   H2O + heparan sulfate, degradation product 3 => heparan sulfate, degradation product 4 + N-acetylglucosamine  (lysosome)
   Genes: NAGLU
   MetaNetX MNXR100189

6. MAR07230, EC 3.2.1.76
   H2O + heparan sulfate, degradation product 4 => heparan sulfate, degradation product 5 + L-iduronic acid  (lysosome)
   Genes: IDUA
   MetaNetX MNXR100797

7. MAR07231, EC 3.1.6.14
   H2O + heparan sulfate, degradation product 5 => H+ + heparan sulfate, degradation product 6 + sulfate  (lysosome)
   Genes: GNS
   MetaNetX MNXR104227

8. MAR07232, EC 3.10.1.1
   H2O + heparan sulfate, degradation product 6 => H+ + heparan sulfate, degradation product 7 + sulfate  (lysosome)
   Genes: SGSH
   MetaNetX MNXR100706

9. MAR07233, EC 2.3.1.78
   acetyl-CoA [cytosol] + heparan sulfate, degradation product 7 [lysosome] => CoA [cytosol] + H+ [lysosome] + heparan sulfate, degradation product 8 [lysosome]
   Genes: HGSNAT
   MetaNetX MNXR100710

10. MAR07234, EC 3.2.1.50
   H2O + heparan sulfate, degradation product 8 => heparan sulfate, degradation product 9 + N-acetylglucosamine  (lysosome)
   Genes: NAGLU
   MetaNetX MNXR100190

11. MAR07235, EC 3.2.1.31
   H2O + heparan sulfate, degradation product 9 => glucuronate + heparan sulfate, degradation product 10  (lysosome)
   Genes: KL or GUSB
   MetaNetX MNXR100156

12. MAR07236
   H2O + heparan sulfate, degradation product 10 => H+ + heparan sulfate, degradation product 11 + sulfate  (lysosome)
   MetaNetX MNXR104168

13. MAR07237, EC 3.1.6.14
   H2O + heparan sulfate, degradation product 11 => H+ + heparan sulfate, degradation product 12 + sulfate  (lysosome)
   Genes: GNS
   MetaNetX MNXR104228

14. MAR07238, EC 3.10.1.1
   H2O + heparan sulfate, degradation product 12 => H+ + heparan sulfate, degradation product 13 + sulfate  (lysosome)
   Genes: SGSH
   MetaNetX MNXR100707

15. MAR07239, EC 2.3.1.78
   acetyl-CoA [cytosol] + heparan sulfate, degradation product 13 [lysosome] => CoA [cytosol] + H+ [lysosome] + heparan sulfate, degradation product 14 [lysosome]
   Genes: HGSNAT
   MetaNetX MNXR100711

16. MAR07240, EC 3.2.1.50
   H2O + heparan sulfate, degradation product 14 => heparan sulfate, degradation product 15 + N-acetylglucosamine  (lysosome)
   Genes: NAGLU
   MetaNetX MNXR100191

17. MAR07241, EC 3.1.6.13
   H2O + heparan sulfate, degradation product 15 => H+ + heparan sulfate, degradation product 16 + sulfate  (lysosome)
   Genes: IDS
   MetaNetX MNXR104159

18. MAR07242, EC 3.2.1.76
   H2O + heparan sulfate, degradation product 16 => heparan sulfate, degradation product 17 + L-iduronic acid  (lysosome)
   Genes: IDUA
   MetaNetX MNXR100798

19. MAR07243
   H2O + heparan sulfate, degradation product 17 => H+ + heparan sulfate, degradation product 18 + sulfate  (lysosome)
   MetaNetX MNXR104169

20. MAR07244, EC 3.10.1.1
   H2O + heparan sulfate, degradation product 18 => H+ + heparan sulfate, degradation product 19 + sulfate  (lysosome)
   Genes: SGSH
   MetaNetX MNXR100708

21. MAR07245, EC 2.3.1.78
   acetyl-CoA [cytosol] + heparan sulfate, degradation product 19 [lysosome] => CoA [cytosol] + H+ [lysosome] + heparan sulfate, degradation product 20 [lysosome]
   Genes: HGSNAT
   MetaNetX MNXR100712

22. MAR07246, EC 3.2.1.50
   H2O + heparan sulfate, degradation product 20 => heparan sulfate, degradation product 21 + N-acetylglucosamine  (lysosome)
   Genes: NAGLU
   MetaNetX MNXR100192

23. MAR07247, EC 3.1.6.13
   H2O + heparan sulfate, degradation product 21 => H+ + heparan sulfate, degradation product 22 + sulfate  (lysosome)
   Genes: IDS
   MetaNetX MNXR104160

24. MAR07248, EC 3.2.1.76
   H2O + heparan sulfate, degradation product 22 => heparan sulfate, degradation product 23 + L-iduronic acid  (lysosome)
   Genes: IDUA
   MetaNetX MNXR100799

25. MAR07249
   H2O + heparan sulfate, degradation product 23 => H+ + heparan sulfate, degradation product 24 + sulfate  (lysosome)
   MetaNetX MNXR104170

26. MAR07250, EC 3.2.1.50
   H2O + heparan sulfate, degradation product 24 => heparan sulfate, degradation product 25 + N-acetylglucosamine  (lysosome)
   Genes: NAGLU
   MetaNetX MNXR100193

27. MAR07251
   3 H2O + heparan sulfate, degradation product 25 => D-xylose + 2 galactose + glucuronate  (lysosome)
   MetaNetX MNXR101071

28. MAR07571, EC 3.2.1.31
   H2O + hyaluronate => glucuronate + hyaluronan degradation product 1  (lysosome)
   Genes: KL or GUSB
   MetaNetX MNXR100162

29. MAR07572, EC 3.2.1.52
   H2O + hyaluronan degradation product 1 => hyaluronan biosynthesis, precursor 1 + N-acetylglucosamine  (lysosome)
   Genes: HEXB or HEXD or HEXA
   MetaNetX MNXR101827

30. MAR07573
   2 H2O + hyaluronan biosynthesis, precursor 1 => glucuronate + N-acetylglucosamine  (lysosome)
   Genes: GUSB
   MetaNetX MNXR100163